Path2Models BMID000000142373: One carbon pool by folate
Organism: Zymomonas mobilis subsp. mobilis ATCC 29191
23 reactions and 13 genes.
The model assigns no subsystems; reactions are grouped by the KEGG pathway of their KEGG reaction, so a group may be only a fragment of its pathway. Arrows are two-way because the pipeline did not curate directions.

1. 5,10-Methylenetetrahydrofolate:dUMP C-methyltransferase (MNXR5095_i), EC 2.1.1.45
   (6R)-5,10-methylenetetrahydrofolate + dUMP ⇌ dTMP + dihydrofolate(2-)  (intracellular)
   Genes: ZZ6_1368

2. 5,6,7,8-tetrahydrofolate:NAD+ oxidoreductase (MNXR14705_i), EC 1.5.1.3
   H(+) + NADH(2-) + dihydrofolate(2-) ⇌ (6S)-5,6,7,8-tetrahydrofolate + NAD(+)  (intracellular)
   Genes: ZZ6_0919

3. dihydrofolate:NAD+ oxidoreductase (MNXR14999_i), EC 1.5.1.3
   H(+) + NADH(2-) + folate ⇌ dihydrofolate(2-) + NAD(+)  (intracellular)
   Genes: ZZ6_0919

4. 5,6,7,8-tetrahydrofolate:NADP+ oxidoreductase (MNXR1561_i), EC 1.5.1.3
   H(+) + dihydrofolate(2-) + NADPH ⇌ NADP(+) + (6S)-5,6,7,8-tetrahydrofolate  (intracellular)
   Genes: ZZ6_0919

5. dihydrofolate:NADP+ oxidoreductase (MNXR2269_i), EC 1.5.1.3
   H(+) + NADPH + folate ⇌ dihydrofolate(2-) + NADP(+)  (intracellular)
   Genes: ZZ6_0919

6. 5-methyltetrahydrofolate:NADP+ oxidoreductase (MNXR3645_i), EC 1.5.1.20, 1.7.99.5
   H(+) + (6R)-5,10-methylenetetrahydrofolate + NADPH ⇌ 5-methyltetrahydrofolate(2-) + NADP(+)  (intracellular)
   Genes: ZZ6_1376

7. 5-Methyltetrahydrofolate:L-homocysteine S-methyltransferase (MNXR3495_i), EC 2.1.1.13, 2.1.1.14
   L-methionine zwitterion + (6S)-5,6,7,8-tetrahydrofolate ⇌ homocysteine zwitterion + 5-methyltetrahydrofolate(2-)  (intracellular)
   Genes: ZZ6_1377 or ZZ6_1378 or ZZ6_0310

8. 5-methyltetrahydrofolate:NAD+ oxidoreductase (MNXR3644_i), EC 1.5.1.20
   H(+) + NADH(2-) + (6R)-5,10-methylenetetrahydrofolate ⇌ 5-methyltetrahydrofolate(2-) + NAD(+)  (intracellular)
   Genes: ZZ6_1376

9. 5-methyltetrahydrofolate:ferredoxin oxidoreductase (MNXR8683_i), EC 1.5.7.1
   2 H(+) + 2 reduced ferredoxin + (6R)-5,10-methylenetetrahydrofolate ⇌ 2 oxidized ferredoxin + 5-methyltetrahydrofolate(2-)  (intracellular)
   Genes: ZZ6_1376

10. 5,6,7,8-tetrahydrofolate:NAD+ oxidoreductase (MNXR14706_i), EC 1.5.1.3
   2 H(+) + 2 NADH(2-) + folate ⇌ (6S)-5,6,7,8-tetrahydrofolate + 2 NAD(+)  (intracellular)
   Genes: ZZ6_0919

11. 5,10-methylenetetrahydrofolate:NAD+ oxidoreductase (MNXR3643_i), EC 1.5.1.15, 1.5.1.5
   (6R)-5,10-methylenetetrahydrofolate + NAD(+) ⇌ NADH(2-) + (6R)-5,10-methenyltetrahydrofolate  (intracellular)
   Genes: ZZ6_0387

12. R04326 (MNXR15637_i), EC 2.1.2.2
   H2O + N(1)-(5-phospho-D-ribosyl)glycinamide(1-) + (6R)-5,10-methenyltetrahydrofolate ⇌ 2 H(+) + N(2)-formyl-N(1)-(5-phospho-D-ribosyl)glycinamide(2-) + (6S)-5,6,7,8-tetrahydrofolate  (intracellular)
   Genes: ZZ6_0574

13. 10-Formyltetrahydrofolate:5'-phosphoribosylglycinamide formyltransferase (MNXR2551_i), EC 2.1.2.2
   H(+) + N(2)-formyl-N(1)-(5-phospho-D-ribosyl)glycinamide(2-) + (6S)-5,6,7,8-tetrahydrofolate ⇌ 10-formyltetrahydrofolate(2-) + N(1)-(5-phospho-D-ribosyl)glycinamide(1-)  (intracellular)
   Genes: ZZ6_0574 or ZZ6_0806 or ZZ6_1165

14. 10-Formyltetrahydrofolate:5'-phosphoribosyl-5-amino-4-imidazolecarboxamide formyltransferase (MNXR588_i), EC 2.1.2.3
   10-formyltetrahydrofolate(2-) + 5-amino-1-(5-phospho-D-ribosyl)imidazole-4-carboxamide(2-) ⇌ 5-formamido-1-(5-phospho-D-ribosyl)imidazole-4-carboxamide(2-) + (6S)-5,6,7,8-tetrahydrofolate  (intracellular)
   Genes: ZZ6_1165 or ZZ6_0574 or ZZ6_0806

15. 5,10-Methylenetetrahydrofolate:glycine hydroxymethyltransferase (MNXR2619_i), EC 2.1.2.1
   (6R)-5,10-methylenetetrahydrofolate + H2O + glycine ⇌ L-serine + (6S)-5,6,7,8-tetrahydrofolate  (intracellular)
   Genes: ZZ6_0132

16. 10-Formyltetrahydrofolate:L-methionyl-tRNA N-formyltransferase (MNXR55425_i), EC 2.1.2.9
   (6S)-5,6,7,8-tetrahydrofolate + N-formylmethionyl-tRNA(fMet) ⇌ 10-formyltetrahydrofolate(2-) + Met-tRNA(Met)  (intracellular)
   Genes: ZZ6_0481

17. 5,10-Methenyltetrahydrofolate 5-hydrolase (decyclizing) (MNXR3641_i), EC 3.5.4.9, 6.3.4.3
   H2O + (6R)-5,10-methenyltetrahydrofolate ⇌ H(+) + 10-formyltetrahydrofolate(2-)  (intracellular)
   Genes: ZZ6_0387

18. Formate:tetrahydrofolate ligase (ADP-forming) (MNXR2319_i), EC 3.5.4.9, 6.3.4.3
   ATP + formate + (6S)-5,6,7,8-tetrahydrofolate ⇌ 10-formyltetrahydrofolate(2-) + ADP + phosphate  (intracellular)
   Genes: ZZ6_0806 or ZZ6_0574 or ZZ6_1165

19. 5,6,7,8-tetrahydrofolate:NADP+ oxidoreductase (MNXR14707_i), EC 1.5.1.3
   2 H(+) + 2 NADPH + folate ⇌ 2 NADP(+) + (6S)-5,6,7,8-tetrahydrofolate  (intracellular)
   Genes: ZZ6_0919

20. 5,10-methylenetetrahydrofolate:NADP+ oxidoreductase (MNXR3642_i), EC 1.5.1.5
   (6R)-5,10-methylenetetrahydrofolate + NADP(+) ⇌ (6R)-5,10-methenyltetrahydrofolate + NADPH  (intracellular)
   Genes: ZZ6_0387

21. 5-Formyltetrahydrofolate cyclo-ligase (ADP-forming) (MNXR55443_i), EC 6.3.3.2
   H(+) + ATP + 5-Formyltetrahydrofolate ⇌ H(+) + (6R)-5,10-methenyltetrahydrofolate + ADP + phosphate  (intracellular)
   Genes: ZZ6_0997

22. 5,10-Methylenetetrahydrofolate:D-alanine 2-hydroxymethyltransferase (MNXR14750_i), EC 2.1.2.7
   D-alanine zwitterion + (6R)-5,10-methylenetetrahydrofolate + H2O ⇌ 2-methylserine zwitterion + (6S)-5,6,7,8-tetrahydrofolate  (intracellular)
   Genes: ZZ6_0132

23. S-aminomethyldihydrolipoylprotein:(6S)-tetrahydrofolate aminomethyltransferase (ammonia-forming) (MNXR55550_i), EC 2.1.2.10
   NH4(+) + dihydrolipoylprotein + (6R)-5,10-methylenetetrahydrofolate ⇌ (6S)-5,6,7,8-tetrahydrofolate + S(8)-aminomethyldihydrolipoylprotein  (intracellular)
   Genes: ZZ6_0132

Genes: ZZ6_0574, ZZ6_0806, ZZ6_1165, ZZ6_1368, ZZ6_0132, ZZ6_1377, ZZ6_1378, ZZ6_0310, ZZ6_0919, ZZ6_1376, ZZ6_0387, ZZ6_0997, ZZ6_0481